One subsystem of Path2Models BMID000000141015, a genome-scale metabolic model of Shewanella sp. (strain MR-4): 2 reactions and 4 genes.
The model assigns no subsystems; reactions are grouped by the KEGG pathway of their KEGG reaction, so a group may be only a fragment of its pathway. Arrows are two-way because the pipeline did not curate directions.

1. D-alanine:D-alanine ligase (ADP-forming), EC 6.3.2.4
   H(+) + D-alanyl-D-alanine + ADP + phosphate <-> 2 D-alanine zwitterion + ATP  (intracellular)
   Genes: Shewmr4_2129 or MetaCyc_GI2N_2229_MONOMER

2. alanine racemase, EC 5.1.1.1
   D-alanine zwitterion <-> L-alanine zwitterion  (intracellular)
   Genes: Shewmr4_3247 or MetaCyc_GI2N_3373_MONOMER

Subsystem: D-Alanine metabolism